One subsystem of Pre-synaptic neuron GSMM (SchroederLabWSU/ecMMU1868-TPS), a genome-scale metabolic model of Mus musculus: 112 reactions and 40 genes.

reaction | equation | compartment | EC | gene rule | PMID
Formation of 3-Hydroxy-3-Methyl-Glutarate | H2O + Hydroxymethylglutaryl Coenzyme A + 0.912804 prot_standard → 3-Hydroxy-3-Methyl-Glutarate + CoA + H+ | cytoplasm | - | - | -
Formation of 3-Hydroxy-Isovalerate | 3-Hydroxyisovaleryl Coenzyme A [mitochondrion] + H2O [mitochondrion] + 0.912804 prot_standard [cytoplasm] → 3-Hydroxyisovaleric Acid [mitochondrion] + CoA [mitochondrion] + H+ [mitochondrion] | several | - | - | -
Formation of 3-Methyl-Glutarate | 3-Methyl-Glutaconate + H+ + NADPH + 0.912804 prot_standard → 3-Methyl-Glutarate + NADP+ | cytoplasm | - | - | -
Dihydrolipoyllysine-residue (2-methylpropanoyl)transferase, Isobutyryl-CoA forming | S-(2-Methylpropanoyl)-Dihydrolipoamide [mitochondrion] + CoA [mitochondrion] + 4.31559 prot_Q7TND9 [cytoplasm] → Dihydrolipoamide [mitochondrion] + Isobutyryl Coenzyme A [mitochondrion] | several | 2.3.1.168 | Dbt | -
2-methylacyl-coa dehydrogenase, 2-Methylprop-2-enoyl-CoA forming | FAD [mitochondrion] + Isobutyryl Coenzyme A [mitochondrion] + 104.637 prot_Q8BJT5 [cytoplasm] → 2-Methylprop-2-Enoyl Coenzyme A [mitochondrion] + FADH2 [mitochondrion] | several | 1.3.99.3 | Acadm | -
Enoyl-coa hydratase, 3-Hydroxyisobutyryl-CoA forming | 2-Methylprop-2-Enoyl Coenzyme A [mitochondrion] + H2O [mitochondrion] + 0.00154275 prot_Q8BH95 [cytoplasm] → (S)-3-Hydroxyisobutyryl Coenzyme A [mitochondrion] | several | 4.2.1.17 | Echs1 | -
3-hydroxyisobutyryl-CoA hydrolase, mitochondrial | (S)-3-Hydroxyisobutyryl Coenzyme A [mitochondrion] + H2O [mitochondrion] + 0.912804 prot_standard [cytoplasm] → 3-Hydroxy-2-Methylpropanoate [mitochondrion] + CoA [mitochondrion] + H+ [mitochondrion] | several | 3.1.2.4 | - | -
3-hydroxyisobutyrate dehydrogenase, mitochondrial | 3-Hydroxy-2-Methylpropanoate [mitochondrion] + NAD+ [mitochondrion] + 1.38979 prot_A0ZNJ2 [cytoplasm] → 2-Methyl-3-Oxopropanoate [mitochondrion] + H+ [mitochondrion] + NADH [mitochondrion] | several | 1.1.1.31 | Hibadh | -
L-3-aminoisobutyrate transaminase, mitochondrial | 2-Methyl-3-Oxopropanoate [mitochondrion] + L-Glutamate [mitochondrion] + 1.86179 prot_F6RN86 [cytoplasm] → (S)-3-Aminoisobutyric Acid [mitochondrion] + 2-Oxoglutarate [mitochondrion] | several | 2.6.1.40 | Abat | -
L-3-aminoisobutyrate transaminase, mitochondrial (reversible) | (S)-3-Aminoisobutyric Acid [mitochondrion] + 2-Oxoglutarate [mitochondrion] + 10.8399 prot_F6RN86 [cytoplasm] → 2-Methyl-3-Oxopropanoate [mitochondrion] + L-Glutamate [mitochondrion] | several | 2.6.1.40 | Abat | -
3-hydroxyisobutyrate dehydrogenase, mitochondrial (reversible) | 2-Methyl-3-Oxopropanoate [mitochondrion] + H+ [mitochondrion] + NADH [mitochondrion] + 1.38979 prot_A0ZNJ2 [cytoplasm] → 3-Hydroxy-2-Methylpropanoate [mitochondrion] + NAD+ [mitochondrion] | several | 1.1.1.31 | Hibadh | -
Methylmalonate-semialdehyde dehydrogenase | 2-Methyl-3-Oxopropanoate [mitochondrion] + CoA [mitochondrion] + NAD+ [mitochondrion] + 1.7579 prot_A0A1Y7VJ32 [cytoplasm] → CO2 [mitochondrion] + NADH [mitochondrion] + Propanoyl Coenzyme A [mitochondrion] | several | 1.2.1.27 | Aldh6a1 | -
Acetyl-CoA C-acyltransferase (reversible) | Acetyl Coenzyme A [mitochondrion] + Propanoyl Coenzyme A [mitochondrion] + 0.0138278 prot_Q3TQP7 [cytoplasm] → 2-Methylacetoacetyl Coenzyme A [mitochondrion] + CoA [mitochondrion] | several | 2.3.1.16, 2.3.1.9 | Acat1 | -
Acetyl-CoA C-acyltransferase | 2-Methylacetoacetyl Coenzyme A [mitochondrion] + CoA [mitochondrion] + 0.0138278 prot_Q3TQP7 [cytoplasm] → Acetyl Coenzyme A [mitochondrion] + Propanoyl Coenzyme A [mitochondrion] | several | 2.3.1.16, 2.3.1.9 | Acat1 | -
Acetyl-CoA C-acyltransferase (reversible) | Acetyl Coenzyme A [mitochondrion] + Propanoyl Coenzyme A [mitochondrion] + 0.408081 prot_A0A0G2JER1 [cytoplasm] → 2-Methylacetoacetyl Coenzyme A [mitochondrion] + CoA [mitochondrion] | several | 2.3.1.16, 2.3.1.9 | Hadhb | -
Acetyl-CoA C-acyltransferase | 2-Methylacetoacetyl Coenzyme A [mitochondrion] + CoA [mitochondrion] + 0.673437 prot_A0A0G2JER1 [cytoplasm] → Acetyl Coenzyme A [mitochondrion] + Propanoyl Coenzyme A [mitochondrion] | several | 2.3.1.16, 2.3.1.9 | Hadhb | -
Acetyl-CoA C-acyltransferase (reversible) | Acetyl Coenzyme A [mitochondrion] + Propanoyl Coenzyme A [mitochondrion] + 1.54188 prot_Q3UKH3 [cytoplasm] → 2-Methylacetoacetyl Coenzyme A [mitochondrion] + CoA [mitochondrion] | several | 2.3.1.16, 2.3.1.9 | Acaa2 | -
Acetyl-CoA C-acyltransferase | 2-Methylacetoacetyl Coenzyme A [mitochondrion] + CoA [mitochondrion] + 1.53423 prot_Q3UKH3 [cytoplasm] → Acetyl Coenzyme A [mitochondrion] + Propanoyl Coenzyme A [mitochondrion] | several | 2.3.1.16, 2.3.1.9 | Acaa2 | -
Acetylation of Isoleucine | Acetyl Coenzyme A [mitochondrion] + L-Isoleucine [mitochondrion] + 0.912804 prot_standard [cytoplasm] → Acetyl Isoleucine (Chemspider Id: 9964364) [mitochondrion] + CoA [mitochondrion] + H+ [mitochondrion] | several | - | - | -
Acetylation of Leucine | Acetyl Coenzyme A [mitochondrion] + L-Leucine [mitochondrion] + 0.912804 prot_standard [cytoplasm] → N-Acetylleucine [mitochondrion] + CoA [mitochondrion] + H+ [mitochondrion] | several | - | - | -
(2S,3S)-3-hydroxy-2-methylbutanoyl-CoA:NAD+ oxidoreductase (reversible) | 2-Methylacetoacetyl Coenzyme A [mitochondrion] + H+ [mitochondrion] + NADH [mitochondrion] + 1.87659 prot_A2AFQ2 [cytoplasm] → (2S,3S)-3-Hydroxy-2-Methylbutanoyl Coenzyme A [mitochondrion] + NAD+ [mitochondrion] | several | 1.1.1.178, 1.1.1.35 | Hsd17b10 | -
Formation of 2-Methyl-3-Hydroxy-Butyrate | (2S,3S)-3-Hydroxy-2-Methylbutanoyl Coenzyme A [mitochondrion] + H2O [mitochondrion] + 0.912804 prot_standard [cytoplasm] → 2-Methyl-3-Hydroxy-Butyrate [mitochondrion] + CoA [mitochondrion] + H+ [mitochondrion] | several | - | - | -
Enoyl-coa hydratase, 3-Hydroxy-2-methylbutyryl-CoA forming (reversible) | (2S,3S)-3-Hydroxy-2-Methylbutanoyl Coenzyme A [mitochondrion] + 0.00154275 prot_Q8BH95 [cytoplasm] → 2-Methylcrotonoyl Coenzyme A [mitochondrion] + H2O [mitochondrion] | several | 4.2.1.17 | Echs1 | -
Enoyl-coa hydratase, 3-Hydroxy-2-methylbutyryl-CoA forming | 2-Methylcrotonoyl Coenzyme A [mitochondrion] + H2O [mitochondrion] + 0.00154275 prot_Q8BH95 [cytoplasm] → (2S,3S)-3-Hydroxy-2-Methylbutanoyl Coenzyme A [mitochondrion] | several | 4.2.1.17 | Echs1 | -
Enoyl-coa hydratase, 3-Hydroxy-2-methylbutyryl-CoA forming (reversible) | (2S,3S)-3-Hydroxy-2-Methylbutanoyl Coenzyme A [mitochondrion] + 0.000219595 prot_A0A0G2JER1 [cytoplasm] + 0.00405221 prot_Q8BMS1 [cytoplasm] → 2-Methylcrotonoyl Coenzyme A [mitochondrion] + H2O [mitochondrion] | several | 4.2.1.17 | Hadha and Hadhb | -
Enoyl-coa hydratase, 3-Hydroxy-2-methylbutyryl-CoA forming | 2-Methylcrotonoyl Coenzyme A [mitochondrion] + H2O [mitochondrion] + 0.000219595 prot_A0A0G2JER1 [cytoplasm] + 0.00405221 prot_Q8BMS1 [cytoplasm] → (2S,3S)-3-Hydroxy-2-Methylbutanoyl Coenzyme A [mitochondrion] | several | 4.2.1.17 | Hadha and Hadhb | -
(2S,3S)-3-hydroxy-2-methylbutanoyl-CoA:NAD+ oxidoreductase | (2S,3S)-3-Hydroxy-2-Methylbutanoyl Coenzyme A [mitochondrion] + NAD+ [mitochondrion] + 1.87659 prot_A2AFQ2 [cytoplasm] → 2-Methylacetoacetyl Coenzyme A [mitochondrion] + H+ [mitochondrion] + NADH [mitochondrion] | several | 1.1.1.178, 1.1.1.35 | Hsd17b10 | -
(2S,3S)-3-hydroxy-2-methylbutanoyl-CoA:NAD+ oxidoreductase (reversible) | 2-Methylacetoacetyl Coenzyme A [mitochondrion] + H+ [mitochondrion] + NADH [mitochondrion] + 0.100808 prot_Q9R0Z4 [cytoplasm] → (2S,3S)-3-Hydroxy-2-Methylbutanoyl Coenzyme A [mitochondrion] + NAD+ [mitochondrion] | several | 1.1.1.178, 1.1.1.35 | Ehhadh | -
(2S,3S)-3-hydroxy-2-methylbutanoyl-CoA:NAD+ oxidoreductase | (2S,3S)-3-Hydroxy-2-Methylbutanoyl Coenzyme A [mitochondrion] + NAD+ [mitochondrion] + 0.137958 prot_Q9R0Z4 [cytoplasm] → 2-Methylacetoacetyl Coenzyme A [mitochondrion] + H+ [mitochondrion] + NADH [mitochondrion] | several | 1.1.1.178, 1.1.1.35 | Ehhadh | -
(2S,3S)-3-hydroxy-2-methylbutanoyl-CoA:NAD+ oxidoreductase (reversible) | 2-Methylacetoacetyl Coenzyme A [mitochondrion] + H+ [mitochondrion] + NADH [mitochondrion] + 0.00526876 prot_Q61425 [cytoplasm] → (2S,3S)-3-Hydroxy-2-Methylbutanoyl Coenzyme A [mitochondrion] + NAD+ [mitochondrion] | several | 1.1.1.178, 1.1.1.35 | Hadh | -
(2S,3S)-3-hydroxy-2-methylbutanoyl-CoA:NAD+ oxidoreductase | (2S,3S)-3-Hydroxy-2-Methylbutanoyl Coenzyme A [mitochondrion] + NAD+ [mitochondrion] + 0.00526876 prot_Q61425 [cytoplasm] → 2-Methylacetoacetyl Coenzyme A [mitochondrion] + H+ [mitochondrion] + NADH [mitochondrion] | several | 1.1.1.178, 1.1.1.35 | Hadh | -
Malonate-semialdehyde dehydrogenase (acetylating), mitochondrial | 2-Methyl-3-Oxopropanoate [mitochondrion] + CoA [mitochondrion] + NAD+ [mitochondrion] + 0.912804 prot_standard [cytoplasm] → H+ [mitochondrion] + (R)-Methylmalonyl Coenzyme A [mitochondrion] + NADH [mitochondrion] | several | 1.2.1.18 | - | -
Methylmalonyl-CoA epimerase/racemase | (R)-Methylmalonyl Coenzyme A [mitochondrion] + 0.0980399 prot_A0A0U1RNJ6 [cytoplasm] → (S)-Methylmalonyl Coenzyme A [mitochondrion] | several | 5.1.99.1 | Mcee | -
Methylmalonyl-CoA decarboxylase, mitochondrial | H+ [mitochondrion] + (S)-Methylmalonyl Coenzyme A [mitochondrion] + 0.389436 prot_Q9QXE6 [cytoplasm] → CO2 [mitochondrion] + Propanoyl Coenzyme A [mitochondrion] | several | 4.1.1.41, 4.1.1.9 | Mlycd | -
Methylmalonyl-CoA epimerase/racemase (reversible) | (S)-Methylmalonyl Coenzyme A [mitochondrion] + 0.0980399 prot_A0A0U1RNJ6 [cytoplasm] → (R)-Methylmalonyl Coenzyme A [mitochondrion] | several | 5.1.99.1 | Mcee | -
Methylmalonyl-CoA mutase | (R)-Methylmalonyl Coenzyme A [mitochondrion] + 0.0813153 prot_P16332 [cytoplasm] → Succinyl Coenzyme A [mitochondrion] | several | 5.4.99.2 | Mmut | -
Methylmalonyl-CoA mutase (reversible) | 0.0813153 prot_P16332 [cytoplasm] + Succinyl Coenzyme A [mitochondrion] → (R)-Methylmalonyl Coenzyme A [mitochondrion] | several | 5.4.99.2 | Mmut | -
3-oxoacid CoA-transferase | Acetoacetate [mitochondrion] + 0.030343 prot_Q9CRF4 [cytoplasm] + Succinyl Coenzyme A [mitochondrion] → Acetoacetyl Coenzyme A [mitochondrion] + Succinate [mitochondrion] | several | 2.8.3.5 | Oxct1 | -
3-oxoacid CoA-transferase | Acetoacetate [mitochondrion] + 0.159919 prot_Q9ESL0 [cytoplasm] + Succinyl Coenzyme A [mitochondrion] → Acetoacetyl Coenzyme A [mitochondrion] + Succinate [mitochondrion] | several | 2.8.3.5 | Oxct2b | -
(S)-Methylmalonyl-CoA hydrolase Propanoate metabolism EC:3.1.2.17 | H2O [mitochondrion] + (S)-Methylmalonyl Coenzyme A [mitochondrion] + 0.912804 prot_standard [cytoplasm] → Methylmalonate [mitochondrion] + CoA [mitochondrion] + H+ [mitochondrion] | several | 3.1.2.17 | - | -
(S)-Methylmalonyl-CoA hydrolase Propanoate metabolism EC:3.1.2.17 (reversible) | Methylmalonate [mitochondrion] + CoA [mitochondrion] + H+ [mitochondrion] + 0.912804 prot_standard [cytoplasm] → H2O [mitochondrion] + (S)-Methylmalonyl Coenzyme A [mitochondrion] | several | 3.1.2.17 | - | -
(S)-Methylmalonate semialdehyde:NAD+ oxidoreductase Valine, leucine and isoleucine degradation EC:1.2.1.3 (reversible) | Methylmalonate [mitochondrion] + 2 H+ [mitochondrion] + NADH [mitochondrion] + 1159.57 prot_B1ATI0 [cytoplasm] → 2-Methyl-3-Oxopropanoate [mitochondrion] + H2O [mitochondrion] + NAD+ [mitochondrion] | several | 1.2.1.3 | Aldh3a2 | -
(S)-Methylmalonate semialdehyde:NAD+ oxidoreductase Valine, leucine and isoleucine degradation EC:1.2.1.3 | 2-Methyl-3-Oxopropanoate [mitochondrion] + H2O [mitochondrion] + NAD+ [mitochondrion] + 5.12172 prot_B1ATI0 [cytoplasm] → Methylmalonate [mitochondrion] + 2 H+ [mitochondrion] + NADH [mitochondrion] | several | 1.2.1.3 | Aldh3a2 | -
(S)-Methylmalonate semialdehyde:NAD+ oxidoreductase Valine, leucine and isoleucine degradation EC:1.2.1.3 (reversible) | Methylmalonate [mitochondrion] + 2 H+ [mitochondrion] + NADH [mitochondrion] + 40.5869 prot_A0A0G2JF60 [cytoplasm] → 2-Methyl-3-Oxopropanoate [mitochondrion] + H2O [mitochondrion] + NAD+ [mitochondrion] | several | 1.2.1.3 | Aldh2 | -
(S)-Methylmalonate semialdehyde:NAD+ oxidoreductase Valine, leucine and isoleucine degradation EC:1.2.1.3 | 2-Methyl-3-Oxopropanoate [mitochondrion] + H2O [mitochondrion] + NAD+ [mitochondrion] + 0.223668 prot_A0A0G2JF60 [cytoplasm] → Methylmalonate [mitochondrion] + 2 H+ [mitochondrion] + NADH [mitochondrion] | several | 1.2.1.3 | Aldh2 | -
(S)-Methylmalonate semialdehyde:NAD+ oxidoreductase Valine, leucine and isoleucine degradation EC:1.2.1.3 (reversible) | Methylmalonate [mitochondrion] + 2 H+ [mitochondrion] + NADH [mitochondrion] + 0.236844 prot_Q9CZS1 [cytoplasm] → 2-Methyl-3-Oxopropanoate [mitochondrion] + H2O [mitochondrion] + NAD+ [mitochondrion] | several | 1.2.1.3 | Aldh1b1 | -
(S)-Methylmalonate semialdehyde:NAD+ oxidoreductase Valine, leucine and isoleucine degradation EC:1.2.1.3 | 2-Methyl-3-Oxopropanoate [mitochondrion] + H2O [mitochondrion] + NAD+ [mitochondrion] + 0.236844 prot_Q9CZS1 [cytoplasm] → Methylmalonate [mitochondrion] + 2 H+ [mitochondrion] + NADH [mitochondrion] | several | 1.2.1.3 | Aldh1b1 | -
(S)-Methylmalonate semialdehyde:NAD+ oxidoreductase Valine, leucine and isoleucine degradation EC:1.2.1.3 (reversible) | Methylmalonate [mitochondrion] + 2 H+ [mitochondrion] + NADH [mitochondrion] + 0.2203 prot_A7VL18 [cytoplasm] → 2-Methyl-3-Oxopropanoate [mitochondrion] + H2O [mitochondrion] + NAD+ [mitochondrion] | several | 1.2.1.3 | Aldh9a1 | -
(S)-Methylmalonate semialdehyde:NAD+ oxidoreductase Valine, leucine and isoleucine degradation EC:1.2.1.3 | 2-Methyl-3-Oxopropanoate [mitochondrion] + H2O [mitochondrion] + NAD+ [mitochondrion] + 0.2203 prot_A7VL18 [cytoplasm] → Methylmalonate [mitochondrion] + 2 H+ [mitochondrion] + NADH [mitochondrion] | several | 1.2.1.3 | Aldh9a1 | -
(S)-Methylmalonate semialdehyde:NAD+ oxidoreductase Valine, leucine and isoleucine degradation EC:1.2.1.3 (reversible) | Methylmalonate [mitochondrion] + 2 H+ [mitochondrion] + NADH [mitochondrion] + 0.0135648 prot_E9Q1G1 [cytoplasm] → 2-Methyl-3-Oxopropanoate [mitochondrion] + H2O [mitochondrion] + NAD+ [mitochondrion] | several | 1.2.1.3 | Aldh7a1 | -
(S)-Methylmalonate semialdehyde:NAD+ oxidoreductase Valine, leucine and isoleucine degradation EC:1.2.1.3 | 2-Methyl-3-Oxopropanoate [mitochondrion] + H2O [mitochondrion] + NAD+ [mitochondrion] + 0.0135648 prot_E9Q1G1 [cytoplasm] → Methylmalonate [mitochondrion] + 2 H+ [mitochondrion] + NADH [mitochondrion] | several | 1.2.1.3 | Aldh7a1 | -
Isoleucine transaminase  mitochondrial (reversible) | 3-Methyl-2-Oxopentanoate [mitochondrion] + L-Glutamate [mitochondrion] + 0.0112388 prot_A0A1B0GX27 [cytoplasm] → 2-Oxoglutarate [mitochondrion] + L-Isoleucine [mitochondrion] | several | 2.6.1.42 | Bcat2 | -
Isoleucine transaminase  mitochondrial | 2-Oxoglutarate [mitochondrion] + L-Isoleucine [mitochondrion] + 0.0112388 prot_A0A1B0GX27 [cytoplasm] → 3-Methyl-2-Oxopentanoate [mitochondrion] + L-Glutamate [mitochondrion] | several | 2.6.1.42 | Bcat2 | -
2-oxoisovalerate dehydrogenase (acylating; 3-methyl-2-oxopentanoate), mitochondrial | 3-Methyl-2-Oxopentanoate [mitochondrion] + CoA [mitochondrion] + NAD+ [mitochondrion] + 0.00341182 prot_A0A0U1RPK5 [cytoplasm] + 0.0168703 prot_Q3TIE8 [cytoplasm] + 0.0132493 prot_Q6P3A8 [cytoplasm] + 0.0164569 prot_Q7TND9 [cytoplasm] → 2-Methylbutanoyl Coenzyme A [mitochondrion] + CO2 [mitochondrion] + NADH [mitochondrion] | several | 1.2.1.25 | Dbt and Bckdhb and Bckdha and Dld | -
2-methylacyl-coa dehydrogenase, trans-2-Methylbut-2-enoyl-CoA forming | 2-Methylbutanoyl Coenzyme A [mitochondrion] + FAD [mitochondrion] + 0.540881 prot_A0A140LHL4 [cytoplasm] → 2-Methylcrotonoyl Coenzyme A [mitochondrion] + FADH2 [mitochondrion] | several | 1.3.99.3 | Acadsb | -
2-methylacyl-coa dehydrogenase, trans-2-Methylbut-2-enoyl-CoA forming | 2-Methylbutanoyl Coenzyme A [mitochondrion] + FAD [mitochondrion] + 0.583001 prot_Q8BJT5 [cytoplasm] → 2-Methylcrotonoyl Coenzyme A [mitochondrion] + FADH2 [mitochondrion] | several | 1.3.99.3 | Acadm | -
(S)-2-Methylbutanoyl Coenzyme A:Acceptor 2, 3-Oxidoreductase Valine, Leucine And Isoleucine Degradation | 2-Methylbutanoyl Coenzyme A [mitochondrion] + 0.147552 prot_A0A140LHL4 [cytoplasm] + 0.159043 prot_Q8BJT5 [cytoplasm] + Ubiquinone-10 [mitochondrion] → 2-Methylcrotonoyl Coenzyme A [mitochondrion] + Ubiquinol-10 [mitochondrion] | several | - | Acadm and Acadsb | -
(S)-2-Methylbutanoyl Coenzyme A:Acceptor 2, 3-Oxidoreductase Valine, Leucine And Isoleucine Degradation | 2-Methylbutanoyl Coenzyme A [mitochondrion] + 208.022 prot_A0A140LHL4 [cytoplasm] + 516.832 prot_Q07417 [cytoplasm] + Ubiquinone-10 [mitochondrion] → 2-Methylcrotonoyl Coenzyme A [mitochondrion] + Ubiquinol-10 [mitochondrion] | several | - | Acadsb and Acads | -
2-oxoisovalerate dehydrogenase (acylating; 3-methyl-2-oxopentanoate), mitochondrial | 3-Methyl-2-Oxopentanoate [mitochondrion] + CoA [mitochondrion] + NAD+ [mitochondrion] + 0.00341182 prot_A0A0U1RPK5 [cytoplasm] + 0.0168703 prot_Q3TIE8 [cytoplasm] + 0.0132493 prot_Q6P3A8 [cytoplasm] + 0.0164569 prot_Q7TND9 [cytoplasm] → 2-Methylbutanoyl Coenzyme A [mitochondrion] + CO2 [mitochondrion] + NADH [mitochondrion] | several | 1.2.1.25 | Dbt and Dld and Bckdhb and Bckdha | -
Leucine transaminase  mitochondrial (reversible) | 4-Methyl-2-Oxopentanoate [mitochondrion] + L-Glutamate [mitochondrion] + 0.0112388 prot_A0A1B0GX27 [cytoplasm] → 2-Oxoglutarate [mitochondrion] + L-Leucine [mitochondrion] | several | 2.6.1.42, 2.6.1.6, 2.6.1.67 | Bcat2 | -
Leucine transaminase  mitochondrial | 2-Oxoglutarate [mitochondrion] + L-Leucine [mitochondrion] + 0.013454 prot_A0A1B0GX27 [cytoplasm] → 4-Methyl-2-Oxopentanoate [mitochondrion] + L-Glutamate [mitochondrion] | several | 2.6.1.42, 2.6.1.6, 2.6.1.67 | Bcat2 | -
2-oxoisovalerate dehydrogenase (acylating; 4-methyl-2-oxopentaoate), mitochondrial | 4-Methyl-2-Oxopentanoate [mitochondrion] + CoA [mitochondrion] + NAD+ [mitochondrion] + 0.00341182 prot_A0A0U1RPK5 [cytoplasm] + 0.0168703 prot_Q3TIE8 [cytoplasm] + 0.0132493 prot_Q6P3A8 [cytoplasm] + 0.0164569 prot_Q7TND9 [cytoplasm] → CO2 [mitochondrion] + Isovaleryl Coenzyme A [mitochondrion] + NADH [mitochondrion] | several | 1.2.1.25 | Dbt and Bckdhb and Bckdha and Dld | -
Isovaleryl-coa dehydrogenase | FAD [mitochondrion] + Isovaleryl Coenzyme A [mitochondrion] + 533.354 prot_Q9JHI5 [cytoplasm] → 3-Methylbut-2-Enoyl Coenzyme A [mitochondrion] + FADH2 [mitochondrion] | several | 1.3.8.4, 1.3.8.7, 1.3.99.10 | Ivd | -
Methylcrotonoyl-CoA carboxylase, mitochondrial | 3-Methylbut-2-Enoyl Coenzyme A [mitochondrion] + ATP [mitochondrion] + Bicarbonate [mitochondrion] + 0.752104 prot_Q3TVD9 [cytoplasm] + 0.413778 prot_Q6PD20 [cytoplasm] → Trans-3-Methylglutaconyl Coenzyme A [mitochondrion] + ADP [mitochondrion] + H+ [mitochondrion] + Orthophosphate [mitochondrion] | several | 6.4.1.4 | Mccc1 and Mccc2 | -
Formation of 3-Methyl-Glutaconate | Trans-3-Methylglutaconyl Coenzyme A [mitochondrion] + H2O [mitochondrion] + 0.912804 prot_standard [cytoplasm] → 3-Methyl-Glutaconate [mitochondrion] + CoA [mitochondrion] + H+ [mitochondrion] | several | - | - | -
Methylglutaconyl-coa hydratase | Trans-3-Methylglutaconyl Coenzyme A [mitochondrion] + H2O [mitochondrion] + 1.36185 prot_A0A0R4J023 [cytoplasm] → Hydroxymethylglutaryl Coenzyme A [mitochondrion] | several | 4.2.1.18 | Auh | -
Methylglutaconyl-coa hydratase (reversible) | Hydroxymethylglutaryl Coenzyme A [mitochondrion] + 1.36185 prot_A0A0R4J023 [cytoplasm] → Trans-3-Methylglutaconyl Coenzyme A [mitochondrion] + H2O [mitochondrion] | several | 4.2.1.18 | Auh | -
3-Methylbutanoyl Coenzyme A: (Acceptor) 2, 3-Oxidoreductase Valine, Leucine And Isoleucine Degradation | Isovaleryl Coenzyme A [mitochondrion] + 112.003 prot_Q8BJT5 [cytoplasm] + Ubiquinone-10 [mitochondrion] → 3-Methylbut-2-Enoyl Coenzyme A [mitochondrion] + Ubiquinol-10 [mitochondrion] | several | - | Acadm | -
3-Methylbutanoyl Coenzyme A: (Acceptor) 2, 3-Oxidoreductase Valine, Leucine And Isoleucine Degradation | Isovaleryl Coenzyme A [mitochondrion] + 533.354 prot_Q9JHI5 [cytoplasm] + Ubiquinone-10 [mitochondrion] → 3-Methylbut-2-Enoyl Coenzyme A [mitochondrion] + Ubiquinol-10 [mitochondrion] | several | - | Ivd | -
2-oxoisovalerate dehydrogenase (acylating; 4-methyl-2-oxopentaoate), mitochondrial | 4-Methyl-2-Oxopentanoate [mitochondrion] + CoA [mitochondrion] + NAD+ [mitochondrion] + 0.00341182 prot_A0A0U1RPK5 [cytoplasm] + 0.0168703 prot_Q3TIE8 [cytoplasm] + 0.0132493 prot_Q6P3A8 [cytoplasm] + 0.0164569 prot_Q7TND9 [cytoplasm] → CO2 [mitochondrion] + Isovaleryl Coenzyme A [mitochondrion] + NADH [mitochondrion] | several | 1.2.1.25 | Dbt and Dld and Bckdhb and Bckdha | -
Valine transaminase  mitochondiral (reversible) | 3-Methyl-2-Oxobutanoate [mitochondrion] + L-Glutamate [mitochondrion] + 0.0112388 prot_A0A1B0GX27 [cytoplasm] → 2-Oxoglutarate [mitochondrion] + L-Valine [mitochondrion] | several | 2.6.1.42, 2.6.1.6 | Bcat2 | -
Valine transaminase  mitochondiral | 2-Oxoglutarate [mitochondrion] + 0.00977481 prot_A0A1B0GX27 [cytoplasm] + L-Valine [mitochondrion] → 3-Methyl-2-Oxobutanoate [mitochondrion] + L-Glutamate [mitochondrion] | several | 2.6.1.42, 2.6.1.6 | Bcat2 | -
2-oxoisovalerate dehydrogenase (acylating; 3-methyl-2-oxobutanoate), mitochondrial | 3-Methyl-2-Oxobutanoate [mitochondrion] + CoA [mitochondrion] + NAD+ [mitochondrion] + 0.00341182 prot_A0A0U1RPK5 [cytoplasm] + 0.0168703 prot_Q3TIE8 [cytoplasm] + 0.0132493 prot_Q6P3A8 [cytoplasm] + 0.0164569 prot_Q7TND9 [cytoplasm] → CO2 [mitochondrion] + Isobutyryl Coenzyme A [mitochondrion] + NADH [mitochondrion] | several | 1.2.1.25 | Dbt and Bckdhb and Bckdha and Dld | -
2-methylacyl-coa dehydrogenase, 2-Methylprop-2-enoyl-CoA forming | FAD [mitochondrion] + Isobutyryl Coenzyme A [mitochondrion] + 0.189513 prot_A0A1L1SUG2 [cytoplasm] → 2-Methylprop-2-Enoyl Coenzyme A [mitochondrion] + FADH2 [mitochondrion] | several | 1.3.99.3 | Acad8 | -
Enoyl-coa hydratase, 3-Hydroxyisobutyryl-CoA forming | 2-Methylprop-2-Enoyl Coenzyme A [mitochondrion] + H2O [mitochondrion] + 0.000219595 prot_A0A0G2JER1 [cytoplasm] + 0.00405221 prot_Q8BMS1 [cytoplasm] → (S)-3-Hydroxyisobutyryl Coenzyme A [mitochondrion] | several | 4.2.1.17 | Hadha and Hadhb | -
Enoyl-coa hydratase, 3-Hydroxyisobutyryl-CoA forming (reversible) | (S)-3-Hydroxyisobutyryl Coenzyme A [mitochondrion] + 0.00154275 prot_Q8BH95 [cytoplasm] → 2-Methylprop-2-Enoyl Coenzyme A [mitochondrion] + H2O [mitochondrion] | several | 4.2.1.17 | Echs1 | -
(S)-3-Hydroxyisobutyryl Coenzyme A Hydro-Lyase Valine, Leucine And Isoleucine Degradation | 2-Methylprop-2-Enoyl Coenzyme A [mitochondrion] + H2O [mitochondrion] + 0.00154275 prot_Q8BH95 [cytoplasm] + 0.00405221 prot_Q8BMS1 [cytoplasm] + 0.00157104 prot_Q9R0Z4 [cytoplasm] → 3-Hydroxyisobutyryl Coenzyme A [mitochondrion] | several | - | Hadha and Ehhadh and Echs1 | -
Enoyl-coa hydratase, 3-Hydroxyisobutyryl-CoA forming (reversible) | (S)-3-Hydroxyisobutyryl Coenzyme A [mitochondrion] + 0.000219595 prot_A0A0G2JER1 [cytoplasm] + 0.00405221 prot_Q8BMS1 [cytoplasm] → 2-Methylprop-2-Enoyl Coenzyme A [mitochondrion] + H2O [mitochondrion] | several | 4.2.1.17 | Hadha and Hadhb | -
2-Methylpropanoyl Coenzyme A:Oxygen 2, 3-Oxidoreductase Valine, Leucine And Isoleucine Degradation | Isobutyryl Coenzyme A [mitochondrion] + 516.832 prot_Q07417 [cytoplasm] + Ubiquinone-10 [mitochondrion] → 2-Methylprop-2-Enoyl Coenzyme A [mitochondrion] + Ubiquinol-10 [mitochondrion] | several | - | Acads | -
2-oxoisovalerate dehydrogenase (acylating; 3-methyl-2-oxobutanoate), mitochondrial | 3-Methyl-2-Oxobutanoate [mitochondrion] + CoA [mitochondrion] + NAD+ [mitochondrion] + 0.00341182 prot_A0A0U1RPK5 [cytoplasm] + 0.0168703 prot_Q3TIE8 [cytoplasm] + 0.0132493 prot_Q6P3A8 [cytoplasm] + 0.0164569 prot_Q7TND9 [cytoplasm] → CO2 [mitochondrion] + Isobutyryl Coenzyme A [mitochondrion] + NADH [mitochondrion] | several | 1.2.1.25 | Dbt and Dld and Bckdhb and Bckdha | -
Glycine N-Acyltransferase, Phenylacetate | Glycine + Phenylacetyl Coenzyme A + 0.912804 prot_standard → CoA + H+ + Phenylacetylglycine | cytoplasm | - | - | -
Formation of 2-Hydroxy-3-Methyl-Valerate | 3-Methyl-2-Oxopentanoate + H+ + NADH + 0.0212487 prot_A0A0N4SVV8 + 0.0221931 prot_A0A1B0GQX5 → 2-Hydroxy-3-Methyl-Valerate + NAD+ | cytoplasm | - | Ldhb and Ldha | -
Formation of 2-Hydroxy-3-Methyl-Valerate (reversible) | 2-Hydroxy-3-Methyl-Valerate + NAD+ + 0.0212487 prot_A0A0N4SVV8 + 0.0221931 prot_A0A1B0GQX5 → 3-Methyl-2-Oxopentanoate + H+ + NADH | cytoplasm | - | Ldhb and Ldha | -
Formation of 2-Hydroxy-3-Methyl-Valerate | 3-Methyl-2-Oxopentanoate + H+ + NADH + 0.0422433 prot_Q8BVP2 → 2-Hydroxy-3-Methyl-Valerate + NAD+ | cytoplasm | - | Ldhal6b | -
Formation of 2-Hydroxy-3-Methyl-Valerate (reversible) | 2-Hydroxy-3-Methyl-Valerate + NAD+ + 0.0422433 prot_Q8BVP2 → 3-Methyl-2-Oxopentanoate + H+ + NADH | cytoplasm | - | Ldhal6b | -
Formation of 2-Hydroxy-3-Methyl-Valerate | 3-Methyl-2-Oxopentanoate + H+ + NADH + 0.0221931 prot_A0A1B0GQX5 → 2-Hydroxy-3-Methyl-Valerate + NAD+ | cytoplasm | - | Ldha | -
Formation of 2-Hydroxy-3-Methyl-Valerate (reversible) | 2-Hydroxy-3-Methyl-Valerate + NAD+ + 0.0221931 prot_A0A1B0GQX5 → 3-Methyl-2-Oxopentanoate + H+ + NADH | cytoplasm | - | Ldha | -
Formation of 2-Hydroxy-3-Methyl-Valerate | 3-Methyl-2-Oxopentanoate + H+ + NADH + 0.0212487 prot_A0A0N4SVV8 → 2-Hydroxy-3-Methyl-Valerate + NAD+ | cytoplasm | - | Ldhb | -
Formation of 2-Hydroxy-3-Methyl-Valerate (reversible) | 2-Hydroxy-3-Methyl-Valerate + NAD+ + 0.0212487 prot_A0A0N4SVV8 → 3-Methyl-2-Oxopentanoate + H+ + NADH | cytoplasm | - | Ldhb | -
Formation of 2-Hydroxy-3-Methyl-Valerate | 3-Methyl-2-Oxopentanoate + H+ + NADH + 0.0252944 prot_D3YVR7 → 2-Hydroxy-3-Methyl-Valerate + NAD+ | cytoplasm | - | Ldhc | -
Formation of 2-Hydroxy-3-Methyl-Valerate (reversible) | 2-Hydroxy-3-Methyl-Valerate + NAD+ + 0.0252944 prot_D3YVR7 → 3-Methyl-2-Oxopentanoate + H+ + NADH | cytoplasm | - | Ldhc | -
Formation of 2-Hydroxy-3-Methyl-Valerate | 3-Methyl-2-Oxopentanoate + H+ + NADH + 0.273268 prot_A0A140LHE8 → 2-Hydroxy-3-Methyl-Valerate + NAD+ | cytoplasm | - | Uevld | -
Formation of 2-Hydroxy-3-Methyl-Valerate (reversible) | 2-Hydroxy-3-Methyl-Valerate + NAD+ + 0.377631 prot_A0A140LHE8 → 3-Methyl-2-Oxopentanoate + H+ + NADH | cytoplasm | - | Uevld | -
Isoleucine transaminase (reversible) | 3-Methyl-2-Oxopentanoate + L-Glutamate + 0.00324158 prot_F6YUH3 → 2-Oxoglutarate + L-Isoleucine | cytoplasm | 2.6.1.42 | Bcat1 | -
Isoleucine transaminase | 2-Oxoglutarate + L-Isoleucine + 0.00200179 prot_F6YUH3 → 3-Methyl-2-Oxopentanoate + L-Glutamate | cytoplasm | 2.6.1.42 | Bcat1 | -
Leucine transaminase (reversible) | 4-Methyl-2-Oxopentanoate + L-Glutamate + 0.0021767 prot_F6YUH3 → 2-Oxoglutarate + L-Leucine | cytoplasm | 2.6.1.42, 2.6.1.6, 2.6.1.67 | Bcat1 | -
Leucine transaminase | 2-Oxoglutarate + L-Leucine + 0.00200179 prot_F6YUH3 → 4-Methyl-2-Oxopentanoate + L-Glutamate | cytoplasm | 2.6.1.42, 2.6.1.6, 2.6.1.67 | Bcat1 | -
RE1266C | 4-Methyl-2-Oxopentanoate + Oxygen + 0.912804 prot_standard → Beta-Hydroxy-Beta-Methylbutyrate + CO2 | cytoplasm | - | - | -
Valine transaminase (reversible) | 3-Methyl-2-Oxobutanoate + L-Glutamate + 0.00143024 prot_F6YUH3 → 2-Oxoglutarate + L-Valine | cytoplasm | 2.6.1.42, 2.6.1.6 | Bcat1 | -
Valine transaminase | 2-Oxoglutarate + 0.00200179 prot_F6YUH3 + L-Valine → 3-Methyl-2-Oxobutanoate + L-Glutamate | cytoplasm | 2.6.1.42, 2.6.1.6 | Bcat1 | -
Formation of 2-Hydroxy-Isovalerate | 3-Methyl-2-Oxobutanoate + H+ + NADH + 0.0212487 prot_A0A0N4SVV8 + 0.0221931 prot_A0A1B0GQX5 → 2-Hydroxy-Isovalerate + NAD+ | cytoplasm | - | Ldhb and Ldha | -
Formation of 2-Hydroxy-Isovalerate (reversible) | 2-Hydroxy-Isovalerate + NAD+ + 0.0212487 prot_A0A0N4SVV8 + 0.0221931 prot_A0A1B0GQX5 → 3-Methyl-2-Oxobutanoate + H+ + NADH | cytoplasm | - | Ldhb and Ldha | -
Formation of 2-Hydroxy-Isovalerate | 3-Methyl-2-Oxobutanoate + H+ + NADH + 0.0422433 prot_Q8BVP2 → 2-Hydroxy-Isovalerate + NAD+ | cytoplasm | - | Ldhal6b | -
Formation of 2-Hydroxy-Isovalerate (reversible) | 2-Hydroxy-Isovalerate + NAD+ + 0.0422433 prot_Q8BVP2 → 3-Methyl-2-Oxobutanoate + H+ + NADH | cytoplasm | - | Ldhal6b | -
Formation of 2-Hydroxy-Isovalerate | 3-Methyl-2-Oxobutanoate + H+ + NADH + 0.0221931 prot_A0A1B0GQX5 → 2-Hydroxy-Isovalerate + NAD+ | cytoplasm | - | Ldha | -
Formation of 2-Hydroxy-Isovalerate (reversible) | 2-Hydroxy-Isovalerate + NAD+ + 0.0221931 prot_A0A1B0GQX5 → 3-Methyl-2-Oxobutanoate + H+ + NADH | cytoplasm | - | Ldha | -
Formation of 2-Hydroxy-Isovalerate | 3-Methyl-2-Oxobutanoate + H+ + NADH + 0.0212487 prot_A0A0N4SVV8 → 2-Hydroxy-Isovalerate + NAD+ | cytoplasm | - | Ldhb | -
Formation of 2-Hydroxy-Isovalerate (reversible) | 2-Hydroxy-Isovalerate + NAD+ + 0.0212487 prot_A0A0N4SVV8 → 3-Methyl-2-Oxobutanoate + H+ + NADH | cytoplasm | - | Ldhb | -
Formation of 2-Hydroxy-Isovalerate | 3-Methyl-2-Oxobutanoate + H+ + NADH + 0.0252944 prot_D3YVR7 → 2-Hydroxy-Isovalerate + NAD+ | cytoplasm | - | Ldhc | -
Formation of 2-Hydroxy-Isovalerate (reversible) | 2-Hydroxy-Isovalerate + NAD+ + 0.0252944 prot_D3YVR7 → 3-Methyl-2-Oxobutanoate + H+ + NADH | cytoplasm | - | Ldhc | -
Formation of 2-Hydroxy-Isovalerate | 3-Methyl-2-Oxobutanoate + H+ + NADH + 0.139104 prot_A0A140LHE8 → 2-Hydroxy-Isovalerate + NAD+ | cytoplasm | - | Uevld | -
Formation of 2-Hydroxy-Isovalerate (reversible) | 2-Hydroxy-Isovalerate + NAD+ + 1.2013 prot_A0A140LHE8 → 3-Methyl-2-Oxobutanoate + H+ + NADH | cytoplasm | - | Uevld | -

Subsystem: Valine, leucine, and isoleucine metabolism